Glycine, serine and threonine metabolism in Anaerotignum lactatifermentans
Subsystem of 160404.0 (lanl/friendlyNets), a genome-scale metabolic model of Anaerotignum lactatifermentans. It holds 15 reactions and 18 genes.
The model file names no subsystems; reactions are grouped by the subsystem or pathway that their identifiers have in BiGG, VMH, KEGG or MetaCyc, so a group may be only a fragment of its pathway.

reaction | equation | compartment | EC | gene rule | PMID
rxn00337_c0: ATP:L-aspartate 4-phosphotransferase | ATP + L-Aspartate ⇌ 4-Phospho-L-aspartate + ADP | cytosol | 2.7.2.4 | SHK07138.1 | -
rxn01643_c0: L-Aspartate-4-semialdehyde:NADP+ oxidoreductase (phosphorylating) | NADPH + H+ + 4-Phospho-L-aspartate → NADP + Phosphate + L-Aspartate4-semialdehyde | cytosol | 1.2.1.11 | SHK66990.1 | -
rxn01301_c0: L-Homoserine:NAD+ oxidoreductase | L-Homoserine + NAD ⇌ NADH + H+ + L-Aspartate4-semialdehyde | cytosol | 1.1.1.3 | SHL01861.1 | -
rxn01302_c0: L-Homoserine:NADP+ oxidoreductase | NADP + L-Homoserine ⇌ NADPH + H+ + L-Aspartate4-semialdehyde | cytosol | 1.1.1.3 | SHL01861.1 | -
rxn01300_c0: ATP:L-homoserine O-phosphotransferase | ATP + L-Homoserine → O-Phospho-L-homoserine + ADP + H+ | cytosol | 2.7.1.39 | SHK07188.1 | -
rxn01069_c0: O-phospho-L-homoserine phosphate-lyase (adding water;L-threonine-forming) | H2O + O-Phospho-L-homoserine → Phosphate + L-Threonine | cytosol | 4.2.3.1, 4.2.99.2 | SHL11227.1 | -
rxn00737_c0: L-threonine ammonia-lyase (2-oxobutanoate-forming) | L-Threonine → 2-Oxobutyrate + NH3 | cytosol | 4.3.1.19 | SHL21411.1 | -
rxn00541_c0: L-threonine acetaldehyde-lyase (glycine-forming) | L-Threonine ⇌ Glycine + Acetaldehyde | cytosol | 4.1.2.5 | SHJ57109.1 or SHK32935.1 | -
rxn00692_c0: 5,10-Methylenetetrahydrofolate:glycine hydroxymethyltransferase | 5-10-Methylenetetrahydrofolate + H2O + Glycine ⇌ Tetrahydrofolate + L-Serine | cytosol | 2.1.2.1 | SHK79979.1 | -
rxn00165_c0: L-serine ammonia-lyase | L-Serine → NH3 + Pyruvate | cytosol | 4.2.1.13, 4.3.1.17, 4.3.1.19 | SHL21411.1 or (SHJ74106.1 and SHJ74071.1) | -
rxn04142_c0: L-Allothreonine acetaldehyde-lyase | L-Allothreonine ⇌ Glycine + Acetaldehyde | cytosol | 4.1.2.48, 4.1.2.49, 4.1.2.5 | SHJ57109.1 or SHK32935.1 | -
rxn01101_c0: 3-Phospho-D-glycerate:NAD+ 2-oxidoreductase | NAD + 3-Phosphoglycerate ⇌ 3-Phosphonooxypyruvate + NADH + H+ | cytosol | 1.1.1.95 | SHJ80574.1 | -
rxn02914_c0: 3-Phosphoserine:2-oxoglutarate aminotransferase | phosphoserine + 2-Oxoglutarate ⇌ L-Glutamate + 3-Phosphonooxypyruvate | cytosol | 2.6.1.52 | SHJ80605.1 | -
rxn00166_c0: D-serine ammonia-lyase | D-Serine → NH3 + Pyruvate | cytosol | 4.3.1.18 | SHK94306.1 | -
rxn10770_c0: choline dehydrogenase | NAD + Choline ⇌ Betaine aldehyde + NADH + H+ | cytosol | 1.1.1.1 | SHL54808.1 or SHJ92194.1 or SHK96302.1 or SHK78524.1 | -